AGORA2 Mycobacterium abscessus 4S 0303: Folate metabolism
Organism: Mycobacterium abscessus 4S 0303
24 reactions and 19 genes.
Reactions are grouped by the subsystem they have in other AGORA2 strains.

1. 4-amino-4-deoxychorismate synthase (ADCS), EC 2.6.1.85
   chorismate + L-glutamine => 4-amino-4-deoxychorismate + L-glutamate  (cytoplasm)
   Genes: 1001722.3.1388_22.peg or 1001722.3.4746_21.peg

2. 4-aminobenzoate synthase (ADCL), EC 4.1.3.38
   4-amino-4-deoxychorismate => 4-Aminobenzoate + H+ + Pyruvate  (cytoplasm)
   Genes: 1001722.3.1038.peg

3. dihydropteroate synthase (DHPS), EC 2.5.1.15
   2-Amino-4-hydroxy-6-hydroxymethyl-7,8-dihydropteridine + 4-Aminobenzoate => Dihydropteroate + H2O  (cytoplasm)
   Genes: HJ81_RS19895

4. dihydrofolate synthase (DHFS), EC 6.3.2.12
   ATP + Dihydropteroate + L-glutamate => ADP + 7,8-Dihydrofolate + H+ + phosphate  (cytoplasm)
   Genes: 1001722.3.1868_11_19.peg

5. dihydrofolate reductase (DHFOR2), EC 1.5.1.3
   7,8-Dihydrofolate + NADP+ <=> Folate + NADPH  (cytoplasm)
   Genes: HJ81_RS09555

6. Dihydrofolate Reductase (DHFR), EC 1.5.1.3
   7,8-Dihydrofolate + H+ + NADPH <=> NADP+ + 5,6,7,8-Tetrahydrofolate  (cytoplasm)
   Genes: 1001722.3.2779_12.peg

7. TetrahydrofolateL-glutamate gamma-ligase (ADP-forming) (FPGS_tm), EC 6.3.2.17
   ATP + L-glutamate + 5,6,7,8-Tetrahydrofolate => ADP + H+ + phosphate + Tetrahydrofolyl-[Glu](2)  (cytoplasm)
   Genes: 1001722.3.1868_11_19.peg

8. dihydropteroate synthase (FOLD3), EC 2.5.1.15
   2-Amino-4-hydroxy-6-hydroxymethyl-7,8-dihydropteridine diphosphate + 4-Aminobenzoate => Dihydropteroate + Diphosphate  (cytoplasm)
   Genes: 1001722.3.642.peg

9. Folylpolyglutamate Synthetase (10Fthf) (FPGS7), EC 6.3.2.17
   10-Formyltetrahydrofolate + ATP + 4 L-glutamate => 10-formyltetrahydrofolate-[Glu](5) + ADP + 3 H2O + H+ + phosphate  (cytoplasm)
   Genes: HJ81_RS13915 and HJ81_RS13915

10. alkaline phosphatase (Dihydroneopterin) (AKP1), EC 3.1.3.1
   7,8-dihydroneopterin 3-triphosphate(4-) + 3 H2O => Dihydroneopterin + 2 H+ + 3 phosphate  (cytoplasm)
   Genes: HJ81_RS21805

11. dihydroneopterin aldolase (DHNPA), EC 4.1.2.25
   Dihydroneopterin => 2-Amino-4-hydroxy-6-hydroxymethyl-7,8-dihydropteridine + glycolaldehyde  (cytoplasm)
   Genes: 1001722.3.643_7.peg

12. 2-amino-4-hydroxy-6-hydroxymethyldihydropteridine diphosphokinase (HPPK), EC 2.7.6.3
   2-Amino-4-hydroxy-6-hydroxymethyl-7,8-dihydropteridine + ATP => 2-Amino-4-hydroxy-6-hydroxymethyl-7,8-dihydropteridine diphosphate + AMP + H+  (cytoplasm)
   Genes: 1001722.3.644.peg

13. Meso-diaminopimelate D-dehydrogenase (DAPMDH), EC 1.4.1.16
   meso-2,6-Diaminoheptanedioate + H2O + NADP+ <=> H+ + L-2-Amino-6-oxopimelate + NADPH + Ammonium  (cytoplasm)
   Genes: 1001722.3.1421.peg or 1001722.3.1696.peg

14. Dihydroneopterin triphosphate pyrophosphatase (DNTPPA), EC 3.6.1.-
   7,8-dihydroneopterin 3-triphosphate(4-) + H2O => Dihydroneopterin monophosphate + H+ + Diphosphate  (cytoplasm)

15. Dihydroneopterin monophosphate dephosphorylase (DNMPPA), EC 3.6.1.-
   Dihydroneopterin monophosphate + H2O => Dihydroneopterin + phosphate  (cytoplasm)

16. 5-Formethyltetrahydrofolate Cyclo-Ligase (FTHFCL), EC 6.3.3.2
   5-formyltetrahydrofolate(2-) + ATP => ADP + 5,10-Methenyltetrahydrofolate + phosphate  (cytoplasm)
   Genes: HJ81_RS16405

17. Methenyltetrahydrofolate Cyclohydrolase (MTHFC), EC 3.5.4.9
   H2O + 5,10-Methenyltetrahydrofolate <=> 10-Formyltetrahydrofolate + H+  (cytoplasm)
   Genes: HJ81_RS06280 and HJ81_RS06280

18. formyltetrahydrofolate deformylase (FTHFD), EC 3.5.1.10
   10-Formyltetrahydrofolate + H2O => Formate + H+ + 5,6,7,8-Tetrahydrofolate  (cytoplasm)
   Genes: HJ81_RS15385

19. Methylenetetrahydrofolate Dehydrogenase (NADP) (MTHFD), EC 1.5.1.5
   5,10-Methylenetetrahydrofolate + NADP+ <=> 5,10-Methenyltetrahydrofolate + NADPH  (cytoplasm)
   Genes: HJ81_RS06280 and HJ81_RS06280

20. methylenetetrahydrofolate reductase NADPH2 (METFR), EC 1.5.1.20
   5-Methyltetrahydrofolate + NADP+ <=> 2 H+ + 5,10-Methylenetetrahydrofolate + NADPH  (cytoplasm)
   Genes: HJ81_RS18410

21. GTP 7, 8-8, 9-Dihydrolase (r0120), EC 3.5.4.16
   GTP + H2O => Formamidopyrimidine nucleoside triphosphate  (cytoplasm)
   Genes: HJ81_RS19900

22. Formamidopyrimidine Nucleoside Triphosphate 7, 8-8, 9-Dihydrolase (r0775), EC 3.5.4.16
   Formamidopyrimidine nucleoside triphosphate + H2O => 2,5-Diaminopyrimidine nucleoside triphosphate + Formate + H+  (cytoplasm)
   Genes: HJ81_RS19900

23. GTP 7, 8-8, 9-Dihydrolase (r0777), EC 3.5.4.16
   2,5-Diaminopyrimidine nucleoside triphosphate => 2,5-Diamino-6-(5-triphosphoryl-3,4-trihydroxy-2-oxopentyl)- amino-4-oxopyrimidine  (cytoplasm)
   Genes: HJ81_RS19900

24. 2-Amino-4-Hydroxy-6- (Erythro-1, 2, 3-Trihydroxypropyl) Dihydropteridine Triphosphate 7, 8-8, 9-Dihydrolase (r0708), EC 3.5.4.16
   7,8-dihydroneopterin 3-triphosphate(4-) + H2O => 2,5-Diamino-6-(5-triphosphoryl-3,4-trihydroxy-2-oxopentyl)- amino-4-oxopyrimidine  (cytoplasm)
   Genes: HJ81_RS19900

Genes: 1001722.3.1038.peg, 1001722.3.1388_22.peg, 1001722.3.4746_21.peg, HJ81_RS21805, 1001722.3.1421.peg, 1001722.3.1696.peg, HJ81_RS09555, 1001722.3.2779_12.peg, 1001722.3.1868_11_19.peg, 1001722.3.643_7.peg, HJ81_RS19895, 1001722.3.642.peg, HJ81_RS13915, HJ81_RS16405, HJ81_RS15385, 1001722.3.644.peg, HJ81_RS18410, HJ81_RS06280, HJ81_RS19900